Oxidative phosphorylation - Halomonas sp. A40-4
KEGG pathway hspe00190
Organism: Halomonas sp. A40-4 (Prokaryotes > Bacteria > other Gammaproteobacteria > Halomonas)
Genes are placed on KEGG's reference pathway by orthology. The organism may not use every step.
Only part of this genome's gene assignments is listed here.
Class: Metabolism > Energy metabolism

Reactions:
Succinate + Quinone => Fumarate + Hydroquinone. Quinone + Succinate <=> Hydroquinone + Fumarate (R02164, EC 1.3.5.1). Catalysed by succinate dehydrogenase cytochrome b subunit: sdhC (IT895_06045); succinate dehydrogenase membrane anchor subunit: sdhD (IT895_06050).
Ubiquinone + NADH + H+ => Ubiquinol + NAD+. Ubiquinone + NADH + H+ + 4 H+ <=> Ubiquinol + NAD+ + 4 H+ (R11945, EC 7.1.1.2). Catalysed by NAD(P)H-quinone oxidoreductase subunit 4L: nuoK (IT895_12275).

Other genes on the map:
petA (IT895_10990): ubiquinol-cytochrome c reductase iron-sulfur subunit [K00411; EC 7.1.1.8]
cydB (IT895_08535): cytochrome bd ubiquinol oxidase subunit II [K00426; EC 7.1.1.7]
ppk1 (IT895_15485): polyphosphate kinase [K00937; EC 2.7.4.1]
ppa (IT895_09785): inorganic pyrophosphatase [K01507; EC 3.6.1.1]
atpB (IT895_19175): F-type H+-transporting ATPase subunit a [K02108]
atpE (IT895_19170): F-type H+-transporting ATPase subunit c [K02110]
atpD (IT895_19145): F-type H+/Na+-transporting ATPase subunit beta [K02112; EC 7.1.2.2, 7.2.2.1]
IT895_19140: F0F1 ATP synthase subunit epsilon [K02114]
atpG (IT895_19150): F-type H+-transporting ATPase subunit gamma [K02115]
ctaD (IT895_08625): cytochrome c oxidase subunit I [K02274; EC 7.1.1.9]
coxB (IT895_08620): cytochrome c oxidase subunit II [K02275; EC 7.1.1.9]
cyoB (IT895_13615): cytochrome o ubiquinol oxidase subunit I [K02298; EC 7.1.1.3]
cyoD (IT895_13605): cytochrome o ubiquinol oxidase subunit IV [K02300]

Modules complete in this genome:
Succinate dehydrogenase, prokaryotes (M00149)
Cytochrome bc1 complex respiratory unit (M00151)
Cytochrome c oxidase, prokaryotes (M00155)
F-type ATPase, prokaryotes and chloroplasts (M00157)
